Inositol phosphate metabolism in an organism or community that the file does not name
Subsystem of Model Exported from COBRA Toolbox (emilpaulitz/PCM), a genome-scale metabolic model of an organism or community that the file does not name. It holds 5 reactions and 7 genes.

- Glyceraldehyde 3-phosphate <=> Dihydroxyacetone phosphate in the chloroplast. D-glyceraldehyde-3-phosphate aldose-ketose-isomerase (EC 5.3.1.1), encoded by LOC113288868 or LOC113290301 or lcl_NC_039358.1_prot_XP_026395704.1_2475 or lcl_NC_039363.1_prot_XP_026393786.1_3897 or lcl_NC_039363.1_prot_XP_026393787.1_3898.
- H2O, water + Inositol 1-phosphate => Orthophosphate + 2 H+, proton + myo-Inositol in the chloroplast. 1D-myo-inositol 1-phosphate phosphohydrolase (EC 3.1.3.25), encoded by LOC113313256 or LOC113323507. Imported from aragem model, gpr from Uniprot
- Adenosine 5-triphosphate + H+, proton + myo-Inositol => Adenosine 5-diphosphate + 1D-myo-Inositol 3-phosphate in the chloroplast. ATP:1D-myo-inositol 3-phosphotransferase; (EC 2.7.1.64), encoded by unknown gene. Evidence and GPR from Uniprot or BRENDA
- H2O, water + 1D-myo-Inositol 3-phosphate => Orthophosphate + 2 H+, proton + myo-Inositol in the chloroplast. 1D-myo-inositol 3-phosphate phosphohydrolase (EC 3.1.3.25), encoded by LOC113313256 or LOC113323507. Imported from aragem model, gpr from Uniprot
- H2O, water + myo-Inositol 4-phosphate => Orthophosphate + 2 H+, proton + myo-Inositol in the chloroplast. 1D-myo-inositol 4-phosphate phosphohydrolase (EC 3.1.3.25), encoded by LOC113313256 or LOC113323507. Imported from aragem model, gpr from Uniprot